Escherichia coli 042 (maitevs/proyecto_redes): Pyrimidine synthesis
Organism: Escherichia coli 042
12 reactions and 4 genes.
The model file names no subsystems; reactions are grouped by the subsystem or pathway that their identifiers have in BiGG, VMH, KEGG or MetaCyc, so a group may be only a fragment of its pathway.

1. Orotidine-5'-phosphate pyrophosphate phosphoribosyltransferase
   Orotate + 5-Phospho-alpha-D-ribose 1-diphosphate -> Orotidine 5-phosphate + Diphosphate  (cytosol)
   Genes: 216592_3_4101_13_peg

2. Cytidine kinase (dCTP:Cytidine)
   Cytidine + DCTP -> CMP + DCDP + Proton  (cytosol)
   Genes: EC042_RS12340 or EC042_RS16035 or WP_001587372.1

3. Cytidine kinase (dUTP:Cytidine)
   Cytidine + DUTP -> CMP + DUDP + Proton  (cytosol)
   Genes: EC042_RS12340 or EC042_RS16035 or WP_001587372.1

4. Cytidine kinase (dATP:Cytidine)
   Cytidine + DATP -> CMP + DADP + Proton  (cytosol)
   Genes: EC042_RS12340 or EC042_RS16035 or WP_001587372.1

5. Cytidine kinase (dGTP:Cytidine)
   Cytidine + DGTP -> CMP + DGDP + Proton  (cytosol)
   Genes: EC042_RS12340 or EC042_RS16035 or WP_001587372.1

6. Cytidine kinase (dTTP:Cytidine)
   Cytidine + DTTP -> CMP + DTDP + Proton  (cytosol)
   Genes: EC042_RS12340 or EC042_RS16035 or WP_001587372.1

7. Uridine kinase (UTP:Uridine)
   Uridine + UTP -> Proton + UDP + UMP  (cytosol)
   Genes: EC042_RS12340 or WP_001587372.1 or EC042_RS16035

8. Uridine kinase (dCTP:Uridine)
   DCTP + Uridine -> DCDP + Proton + UMP  (cytosol)
   Genes: EC042_RS12340 or EC042_RS16035 or WP_001587372.1

9. Uridine kinase (dUTP:Uridine)
   DUTP + Uridine -> DUDP + Proton + UMP  (cytosol)
   Genes: EC042_RS12340 or WP_001587372.1 or EC042_RS16035

10. Uridine kinase (dATP:Uridine)
   DATP + Uridine -> DADP + Proton + UMP  (cytosol)
   Genes: EC042_RS12340 or EC042_RS16035 or WP_001587372.1

11. Uridine kinase (dGTP:Uridine)
   DGTP + Uridine -> DGDP + Proton + UMP  (cytosol)
   Genes: EC042_RS12340 or WP_001587372.1 or EC042_RS16035

12. Uridine kinase (dTTP:Uridine)
   DTTP + Uridine -> DTDP + Proton + UMP  (cytosol)
   Genes: EC042_RS12340 or WP_001587372.1 or EC042_RS16035